A KEGG organism pathway
Organism: Pseudomonas sp. CCOS 191 (Prokaryotes > Bacteria > other Gammaproteobacteria > Pseudomonas)
The steps and any description are KEGG's general ones. This genome's genes are matched to them by orthology.

[Reactions]
* (3S,6R)-6-Isopropenyl-3-methyl-2-oxo-oxepanone => (5R)-6-Hydroxy-5-isopropenyl-2-methylhexanoate. (3S,6R)-6-Isopropenyl-3-methyl-2-oxo-oxepanone + H2O <=> (5R)-6-Hydroxy-5-isopropenyl-2-methylhexanoate (R06391, EC 3.1.1.83). Catalysed by epsilon-lactone hydrolase: CCOS191_3029, CCOS191_3234.
* (4R,7R)-4-Isopropenyl-7-methyl-2-oxo-oxepanone => (3R)-6-Hydroxy-3-isopropenyl-heptanoate. (4R,7R)-4-Isopropenyl-7-methyl-2-oxo-oxepanone + H2O <=> (3R)-6-Hydroxy-3-isopropenyl-heptanoate (R06390, EC 3.1.1.83). Catalysed by epsilon-lactone hydrolase: CCOS191_3029, CCOS191_3234.
* (3S,6S)-6-Isopropenyl-3-methyl-2-oxo-oxepanone => (5S)-6-Hydroxy-5-isopropenyl-2-methylhexanoate. (3S,6S)-6-Isopropenyl-3-methyl-2-oxo-oxepanone + H2O <=> (5S)-6-Hydroxy-5-isopropenyl-2-methylhexanoate (R06393, EC 3.1.1.83). Catalysed by epsilon-lactone hydrolase: CCOS191_3029, CCOS191_3234.
* (4S,7R)-4-Isopropenyl-7-methyl-2-oxo-oxepanone => (3S)-6-Hydroxy-3-isopropenyl-heptanoate. (4S,7R)-4-Isopropenyl-7-methyl-2-oxo-oxepanone + H2O <=> (3S)-6-Hydroxy-3-isopropenyl-heptanoate (R06392, EC 3.1.1.83). Catalysed by epsilon-lactone hydrolase: CCOS191_3029, CCOS191_3234.

Name of this pathway: Limonene and pinene degradation - Pseudomonas sp. CCOS 191
KEGG pathway psec00903
Class: Metabolism > Metabolism of terpenoids and polyketides
